ecoli_k12_genome (kshitijtandon/fisabio-gapseq-workshop): toluene degradation to 2-hydroxypentadienoate (via toluene-cis-diol)
Organism: an organism or community that the file does not name
6 reactions and 1 gene.

- NAD + cis-Benzeneglycol <-> H+ + NADH + Catechol in the cytosol. cis-1,2-dihydrobenzene-1,2-diol:NAD+ oxidoreductase (EC 1.3.1.19), encoded by NP_417036.1.
- NAD + Toluene-cis-dihydrodiol <-> H+ + NADH + 3-Methylcatechol in the cytosol. Toluene-cis-1,2-dihydrodiol:NAD+ oxidoreductase (EC 1.3.1.19), encoded by NP_417036.1.
- NAD + Styrene cis-glycol <-> H+ + NADH + 3-Vinylcatechol in the cytosol. rxn03655 (EC 1.3.1.19), encoded by NP_417036.1.
- NAD + 3,4,6-Trichloro-cis-1,2-dihydroxycyclohexa-3,5-diene -> H+ + NADH + 3,4,6-Trichlorocatechol in the cytosol. cis-1,2-dihydrobenzene-1,2-diol:NAD+ oxidoreductase (EC 1.3.1.19), encoded by NP_417036.1.
- NAD + 3-Chloro-cis-1,2-dihydroxycyclohexa-3,5-diene <-> H+ + NADH + 3-Chlorocatechol in the cytosol. cis-1,2-dihydrobenzene-1,2-diol:NAD+ oxidoreductase (EC 1.3.1.19), encoded by NP_417036.1.
- NAD + 1,2-Dihydrophthalic acid -> H+ + NADH + Phthalate in the cytosol. 1,2-dihydrophthalic acid:NAD+ oxidoreductase (EC 1.3.1.19), encoded by NP_417036.1.